Cardiolipin Biosynthesis CL(a-13:0/a-15:0/i-15:0/a-13:0)[rac] (SMP0412496)

Organism: Mus musculus
Category: Metabolite Pathway / Metabolic

Reactions among these elements
1. Dihydroxyacetone phosphate + NADH => Glycerol 3-phosphate + NAD; enzyme: Glycerol-3-phosphate dehydrogenase [NAD(+)], cytoplasmic (Gpd1)
2. Anteisotridecanoyl-CoA + Glycerol 3-phosphate => Coenzyme A + LysoPA(a-13:0/0:0); enzyme: Glycerol-3-phosphate acyltransferase
3. LysoPA(a-13:0/0:0) + Anteisopentadecanoyl-CoA => PA(a-13:0/a-15:0) + Coenzyme A; enzyme: 1-Acyl-sn-glycerol-3-phosphate acyltransferase epsilon
4. Cytidine triphosphate + PA(a-13:0/a-15:0) => Pyrophosphate + CDP-DG(a-13:0/a-15:0); enzyme: Phosphatidate cytidylyltransferase 2
5. CDP-DG(a-13:0/a-15:0) + Glycerol 3-phosphate => PGP(a-13:0/a-15:0) + Cytidine monophosphate; enzyme: CDP-diacylglycerol--glycerol-3-phosphate 3-phosphatidyltransferase, mitochondrial

Proteins
Glycerol-3-phosphate dehydrogenase [NAD(+)], cytoplasmic (Gpd1, P13707); Glycerol-3-phosphate dehydrogenase [NAD(+)], cytoplasmic (Gpd1, Q5DTS5); 1-Acyl-sn-glycerol-3-phosphate acyltransferase epsilon (Agpat5, Q9D1E8); 1-acyl-sn-glycerol-3-phosphate acyltransferase epsilon (Agpat5, Q8CGN6); Phosphatidate cytidylyltransferase 2 (Cds2, Q99L43); Phosphatidate cytidylyltransferase 2 (Cds2, Q6NSU1); CDP-diacylglycerol--glycerol-3-phosphate 3-phosphatidyltransferase, mitochondrial (Pgs1, Q8BHF7); CDP-diacylglycerol--glycerol-3-phosphate 3-phosphatidyltransferase, mitochondrial (Pgs1, Q8R4R7); Phosphatidylglycerophosphatase and protein-tyrosine phosphatase 1 (Ptpmt1, Q66GT5); Phosphatidylglycerophosphatase and protein-tyrosine phosphatase 1 (Ptpmt1, Q9D622); Glycerol-3-phosphate acyltransferase; Cardiolipin synthase

Genes in the diagram
Gpam, Crls1

Metabolites
Anteisopentadecanoyl-CoA; Anteisotridecanoyl-CoA; CDP-DG(a-13:0/a-15:0); CDP-DG(i-15:0/a-13:0); Coenzyme A; Cytidine monophosphate; Cytidine triphosphate; Dihydroxyacetone phosphate; Glycerol 3-phosphate; Hydrogen Ion; LysoPA(a-13:0/0:0); NAD; NADH; PA(a-13:0/a-15:0); PG(16:0/16:0); PGP(a-13:0/a-15:0); Phosphate; Pyrophosphate; Water

Description
Cardiolipin (CL) is an important component of the inner mitochondrial membrane where it constitutes about 20% of the total lipid composition. It is essential for the optimal function of numerous enzymes that are involved in mitochondrial energy metabolism (Wikipedia). Cardiolipin biosynthesis occurs mainly in the mitochondria, but there also exists an alternative synthesis route for CDP-diacylglycerol that takes place in the endoplasmic reticulum. This second route may supplement this pathway. All membrane-localized enzymes are coloured dark green in the image. First, dihydroxyacetone phosphate (or glycerone phosphate) from glycolysis is used by the cytosolic enzyme glycerol-3-phosphate dehydrogenase [NAD(+)] to synthesize sn-glycerol 3-phosphate. Second, the mitochondrial outer membrane enzyme glycerol-3-phosphate acyltransferase esterifies an acyl-group to the sn-1 position of sn-glycerol 3-phosphate to form 1-acyl-sn-glycerol 3-phosphate (lysophosphatidic acid or LPA). Third, the enzyme 1-acyl-sn-glycerol-3-phosphate acyltransferase converts LPA into phosphatidic acid (PA or 1,2-diacyl-sn-glycerol 3-phosphate) by esterifying an acyl-group to the sn-2 position of the glycerol backbone. PA is then transferred to the inner mitochondrial membrane to continue cardiolipin synthesis. Fourth, magnesium-dependent phosphatidate cytidylyltransferase catalyzes the conversion of PA into CDP-diacylglycerol. Fifth, CDP-diacylglycerol--glycerol-3-phosphate 3-phosphatidyltransferase synthesizes phosphatidylglycerophosphate (PGP). Sixth, phosphatidylglycerophosphatase and protein-tyrosine phosphatase dephosphorylates PGP to form phosphatidylglycerol (PG). Last, cardiolipin synthase catalyzes the synthesis of cardiolipin by transferring a phosphatidyl group from a second CDP-diacylglycerol to PG. It requires a divalent metal cation cofactor.

References
PMID 3027100, PMID 3755721, PMID 3015943, PMID 1721057, PMID 16682971, PMID 16141072